One subsystem of KBase model GCF_000253035.1, a genome-scale metabolic model of Parachlamydia acanthamoebae UV-7: 18 reactions and 10 genes.
The model file names no subsystems; reactions are grouped by the subsystem or pathway that their identifiers have in BiGG, VMH, KEGG or MetaCyc, so a group may be only a fragment of its pathway.

- Phosphoenolpyruvate [cytosol] + GLUM [extracellular space] <=> Pyruvate [cytosol] + D-Glucosamine phosphate [cytosol]. D-glucosamine transport via PEP:Pyr PTS, encoded by PUV_RS11310 and PUV_RS11315.
- Phosphoenolpyruvate [cytosol] + D-Fructose [extracellular space] <=> Pyruvate [cytosol] + D-fructose-1-phosphate [cytosol]. D-fructose transport via PEP:Pyr PTS, encoded by PUV_RS11310 and PUV_RS11315.
- Phosphoenolpyruvate [cytosol] + D-Mannitol [extracellular space] <=> Pyruvate [cytosol] + D-mannitol-1-phosphate [cytosol]. mannitol transport via PEP:Pyr PTS, encoded by PUV_RS11310 and PUV_RS11315.
- Phosphoenolpyruvate [cytosol] + Maltose [extracellular space] <=> Pyruvate [cytosol] + maltose-6-phosphate [cytosol]. maltose transport via PEP:Pyr PTS, encoded by PUV_RS11310 and PUV_RS11315.
- Phosphoenolpyruvate [cytosol] + Sucrose [extracellular space] <=> Pyruvate [cytosol] + 6-Phosphosucrose [cytosol]. sucrose transport via PEP:Pyr PTS, encoded by PUV_RS11310 and PUV_RS11315.
- Phosphoenolpyruvate [cytosol] + Dulcose [extracellular space] <=> Pyruvate [cytosol] + Galactitol 1-phosphate [cytosol]. Galactitol transport via PEP:Pyr PTS, encoded by PUV_RS11310 and PUV_RS11315.
- Phosphoenolpyruvate [cytosol] + N-Acetyl-D-glucosamine [extracellular space] <=> Pyruvate [cytosol] + N-Acetyl-D-glucosamine 6-phosphate [cytosol]. N-Acetyl-D-glucosamine transport via PEP:Pyr PTS, encoded by PUV_RS11310 and PUV_RS11315.
- Phosphoenolpyruvate [cytosol] + Ursin [extracellular space] <=> Pyruvate [cytosol] + Arbutin-6P [cytosol]. arbutin transport via PEP:Pyr PTS, encoded by PUV_RS11310 and PUV_RS11315.
- Phosphoenolpyruvate [cytosol] + Sorbitol [extracellular space] <=> Pyruvate [cytosol] + Sorbitol 6-phosphate [cytosol]. D-sorbitol transport via PEP:Pyr PTS, encoded by PUV_RS11310 and PUV_RS11315.
- Phosphoenolpyruvate [cytosol] + D-Mannose [extracellular space] <=> Pyruvate [cytosol] + D-mannose-6-phosphate [cytosol]. D-mannose transport via PEP:Pyr PTS, encoded by PUV_RS11310 and PUV_RS11315.
- D-Glucose [extracellular space] + Phosphoenolpyruvate [cytosol] <=> Pyruvate [cytosol] + D-glucose-6-phosphate [cytosol]. D-glucose transport via PEP:Pyr PTS, encoded by PUV_RS11310 and PUV_RS11315.
- Phosphoenolpyruvate [cytosol] + TRHL [extracellular space] <=> Pyruvate [cytosol] + Trehalose 6-phosphate [cytosol]. trehalose transport via PEP:Pyr PTS, encoded by PUV_RS11310 and PUV_RS11315.
- L-Glutamate [extracellular space] + Na+ [extracellular space] <=> L-Glutamate [cytosol] + Na+ [cytosol]. Na+/glutamate symport, encoded by PUV_RS09345 and PUV_RS12670 and PUV_RS12515.
- H+ [extracellular space] + L-Arabinose [extracellular space] <=> H+ [cytosol] + L-Arabinose [cytosol]. L-arabinose transport via proton symport, encoded by PUV_RS01190.
- H2O [cytosol] + ATP [cytosol] + Spermidine [extracellular space] => ADP [cytosol] + Phosphate [cytosol] + H+ [cytosol] + Spermidine [cytosol]. spermidine transport via ABC system (EC 3.6.3.31), encoded by PUV_RS03550 and PUV_RS03540 and PUV_RS03535 and PUV_RS03545.
- H+ [extracellular space] + Xylose [extracellular space] <=> H+ [cytosol] + Xylose [cytosol]. D-xylose transport in via proton symport, encoded by PUV_RS01190.
- H2O [cytosol] + ATP [cytosol] + Putrescine [extracellular space] => ADP [cytosol] + Phosphate [cytosol] + H+ [cytosol] + Putrescine [cytosol]. putrescine transport via ABC system (EC 3.6.3.31), encoded by PUV_RS03550 and PUV_RS03540 and PUV_RS03535 and PUV_RS03545.
- H+ [extracellular space] + Galactose [extracellular space] <=> H+ [cytosol] + Galactose [cytosol]. D-galactose transport in via proton symport, encoded by PUV_RS01190.

Subsystem: Transport, Inner Membrane